Lipopolysaccharide biosynthesis in Prochlorococcus marinus subsp. pastoris str. CCMP1986
Subsystem of Prochlorococcus MED4 (NWBRaVE/p-hm2-amgs-in-med4), a genome-scale metabolic model of Prochlorococcus marinus subsp. pastoris str. CCMP1986. It holds 5 reactions and 5 genes.

reaction | equation | compartment | EC | gene rule | PMID
R04567: (R)-3-Hydroxytetradecanoly-[acyl-carrier-protein]:UDP-N-acetyl-glucosamine 3-O-(3-hydroxytetradecanoyl)transferase | UDP-N-acetyl-alpha-D-glucosamine + (3R)-3-Hydroxytetradecanoyl-(acyl-carrier protein) → Acyl-carrier protein + UDP-3-O-(3-hydroxytetradecanoyl)-N-acetylglucosamine | cytoplasm | - | COBRAProtein454 | -
R04587: UDP-3-O-[(3R)-3-hydroxymyristoyl]-N-acetylglucosamine amidohydrolase | H2O + UDP-3-O-(3-hydroxytetradecanoyl)-N-acetylglucosamine → Acetate + UDP-3-O-(3-hydroxytetradecanoyl)-D-glucosamine | cytoplasm | - | COBRAProtein456 and COBRAProtein455 | -
R04550: (3R)-3-hydroxymyristoyl-[acyl-carrier protein]:UDP-3-O-[(3R)-3-hydroxymyristoyl]-alpha-D-glucosamine N-acetyltransferase | (3R)-3-Hydroxytetradecanoyl-(acyl-carrier protein) + UDP-3-O-(3-hydroxytetradecanoyl)-D-glucosamine → Acyl-carrier protein + UDP-2_3-bis(3-hydroxytetradecanoyl)glucosamine | cytoplasm | - | COBRAProtein294 | -
R04549: UDP-2,3-bis[(3R)-3-hydroxymyristoyl]-alpha-D-glucosamine 2,3-bis[(3R)-3-hydroxymyristoyl]-beta-D-glucosaminyl 1-phosphate phosphohydrolase | H2O + UDP-2_3-bis(3-hydroxytetradecanoyl)glucosamine → UMP + Lipid X | cytoplasm | - | - | -
R04606: UDP-2,3-bis(3-hydroxytetradecanoyl)glucosamine:2,3-bis-(3-hydroxytetradecanoyl)-alpha-D-glucosaminyl-1-phosphate 2,3-bis(3-hydroxytetradecanoyl)-glucosaminyltransferase | UDP-2_3-bis(3-hydroxytetradecanoyl)glucosamine + Lipid X → UDP + Lipid A disaccharide | cytoplasm | - | COBRAProtein453 | -